Cardiolipin Biosynthesis CL(18:1(9Z)/14:0/20:5(5Z,8Z,11Z,14Z,17Z)/18:2(9Z,12Z)) (SMP0291430)

Organism: Mus musculus
Category: Metabolite Pathway / Metabolic

Description:
Cardiolipin (CL) is an important component of the inner mitochondrial membrane where it constitutes about 20% of the total lipid composition. It is essential for the optimal function of numerous enzymes that are involved in mitochondrial energy metabolism (Wikipedia). Cardiolipin biosynthesis occurs mainly in the mitochondria, but there also exists an alternative synthesis route for CDP-diacylglycerol that takes place in the endoplasmic reticulum. This second route may supplement this pathway. All membrane-localized enzymes are coloured dark green in the image. First, dihydroxyacetone phosphate (or glycerone phosphate) from glycolysis is used by the cytosolic enzyme glycerol-3-phosphate dehydrogenase [NAD(+)] to synthesize sn-glycerol 3-phosphate. Second, the mitochondrial outer membrane enzyme glycerol-3-phosphate acyltransferase esterifies an acyl-group to the sn-1 position of sn-glycerol 3-phosphate to form 1-acyl-sn-glycerol 3-phosphate (lysophosphatidic acid or LPA). Third, the enzyme 1-acyl-sn-glycerol-3-phosphate acyltransferase converts LPA into phosphatidic acid (PA or 1,2-diacyl-sn-glycerol 3-phosphate) by esterifying an acyl-group to the sn-2 position of the glycerol backbone. PA is then transferred to the inner mitochondrial membrane to continue cardiolipin synthesis. Fourth, magnesium-dependent phosphatidate cytidylyltransferase catalyzes the conversion of PA into CDP-diacylglycerol. Fifth, CDP-diacylglycerol--glycerol-3-phosphate 3-phosphatidyltransferase synthesizes phosphatidylglycerophosphate (PGP). Sixth, phosphatidylglycerophosphatase and protein-tyrosine phosphatase dephosphorylates PGP to form phosphatidylglycerol (PG). Last, cardiolipin synthase catalyzes the synthesis of cardiolipin by transferring a phosphatidyl group from a second CDP-diacylglycerol to PG. It requires a divalent metal cation cofactor.

Proteins:
Glycerol-3-phosphate dehydrogenase [NAD(+)], cytoplasmic (Gpd1, P13707); Glycerol-3-phosphate dehydrogenase [NAD(+)], cytoplasmic (Gpd1, Q5DTS5); 1-Acyl-sn-glycerol-3-phosphate acyltransferase epsilon (Agpat5, Q9D1E8); 1-acyl-sn-glycerol-3-phosphate acyltransferase epsilon (Agpat5, Q8CGN6); Phosphatidate cytidylyltransferase 2 (Cds2, Q99L43); Phosphatidate cytidylyltransferase 2 (Cds2, Q6NSU1); CDP-diacylglycerol--glycerol-3-phosphate 3-phosphatidyltransferase, mitochondrial (Pgs1, Q8BHF7); CDP-diacylglycerol--glycerol-3-phosphate 3-phosphatidyltransferase, mitochondrial (Pgs1, Q8R4R7); Phosphatidylglycerophosphatase and protein-tyrosine phosphatase 1 (Ptpmt1, Q66GT5); Phosphatidylglycerophosphatase and protein-tyrosine phosphatase 1 (Ptpmt1, Q9D622); Glycerol-3-phosphate acyltransferase; Cardiolipin synthase

Genes in the diagram:
Gpam, Crls1

Metabolites:
CDP-DG(18:1(9Z)/14:0); Coenzyme A; Cytidine monophosphate; Cytidine triphosphate; Dihydroxyacetone phosphate; Glycerol 3-phosphate; Hydrogen Ion; LysoPA(18:1(9Z)/0:0); NAD; NADH; Oleoyl-CoA; PA(18:1(9Z)/14:0); PG(16:0/16:0); PGP(18:1(9Z)/14:0); Phosphate; Pyrophosphate; Tetradecanoyl-CoA ; Water

Reactions among these elements:
1. Dihydroxyacetone phosphate + NADH => Glycerol 3-phosphate + NAD; catalyst: Glycerol-3-phosphate dehydrogenase [NAD(+)], cytoplasmic (Gpd1)
2. Oleoyl-CoA + Glycerol 3-phosphate => Coenzyme A + LysoPA(18:1(9Z)/0:0); catalyst: Glycerol-3-phosphate acyltransferase (Gpam), glycerol-3-phosphate acyltransferase

References:
PMID 3027100, PMID 3755721, PMID 3015943, PMID 1721057, PMID 16682971, PMID 16141072